NAD metabolism in Escherichia coli 2860650
Subsystem of AGORA2 Escherichia coli 2860650, a genome-scale metabolic model of Escherichia coli 2860650, version 2.01. It holds 19 reactions and 25 genes.

1. L-aspartate oxidase, EC 1.4.3.16
   L-aspartate + Water + O2 => Hydrogen peroxide + Ammonium + Oxaloacetate  (cytosol)
   Genes: EC2860650_RS15790 or WP_001094514.1

2. L-aspartate oxidase, EC 1.4.3.16
   L-aspartate + Fumarate => proton + Iminoaspartate + Succinate  (cytosol)

3. quinolinate synthase, EC 4.1.99.-
   Dihydroxyacetone phosphate + Iminoaspartate => 2 Water + hydrogenphosphate + quinolinate(2-)  (cytosol)
   Genes: 1116022.3.1094.peg

4. Nicotinate-Nucleotide Diphosphorylase (Carboxylating), EC 2.4.2.19
   2 proton + 5-Phospho-alpha-D-ribose 1-diphosphate + quinolinate(2-) => Carbon dioxide + Nicotinate D-ribonucleotide + Diphosphate  (cytosol)
   Genes: 1116022.3.468.peg

5. Nicotinate-Nucleotide Adenylyltransferase, EC 2.7.7.1, 2.7.7.18
   ATP + proton + Nicotinate D-ribonucleotide => Deamino-NAD+ + Diphosphate  (cytosol)
   Genes: 1116022.3.992_4.peg

6. NAD synthase (nh3), EC 6.3.1.5, 6.3.5.1
   ATP + Deamino-NAD+ + Ammonium => AMP + proton + Nicotinamide adenine dinucleotide + Diphosphate  (cytosol)
   Genes: 1116022.3.2345.peg

7. NAD Synthase (Glutamine-Hydrolysing), EC 6.3.5.1
   ATP + Deamino-NAD+ + L-glutamine + Water => AMP + L-glutamate + proton + Nicotinamide adenine dinucleotide + Diphosphate  (cytosol)
   Genes: WP_000970133.1

8. Nicotinate-nucleotide dimethylbenzimidazole phosphoribosyltransferase, EC 2.4.2.21
   5,6-Dimethylbenzimidazole + Nicotinate D-ribonucleotide => N1-(5-Phospho-alpha-D-ribosyl)-5,6-dimethylbenzimidazole + proton + Nicotinate  (cytosol)
   Genes: WP_001399084.1 or EC2860650_RS12875

9. NAPRTase, EC 2.4.2.11
   proton + Nicotinate + 5-Phospho-alpha-D-ribose 1-diphosphate => Nicotinate D-ribonucleotide + Diphosphate  (cytosol)
   Genes: WP_001297200.1 or EC2860650_RS07035

10. Nicotinate D-Ribonucleotide Phosphohydrolase, EC 3.1.3.-, 3.1.3.5
   Water + Nicotinate D-ribonucleotide => Nicotinate D-ribonucleoside + hydrogenphosphate  (cytosol)
   Genes: EC2860650_RS04230

11. nucleotide phosphatase, EC 2.4.2.1
   proton + Nicotinate + alpha-D-Ribose 1-phosphate <=> Nicotinate D-ribonucleoside + hydrogenphosphate  (cytosol)
   Genes: EC2860650_RS26225 or WP_000224877.1

12. L-aspartate oxidase, EC 1.4.3.16
   L-aspartate + O2 => Hydrogen peroxide + proton + Iminoaspartate  (cytosol)
   Genes: 1116022.3.3104.peg

13. NAD Kinase, EC 2.7.1.23
   ATP + Nicotinamide adenine dinucleotide => ADP + proton + Nicotinamide adenine dinucleotide phosphate  (cytosol)
   Genes: EC2860650_RS16010

14. NAD kinase (dTTP), EC 2.7.1.23
   dTTP + Nicotinamide adenine dinucleotide => dTDP + proton + Nicotinamide adenine dinucleotide phosphate  (cytosol)
   Genes: EC2860650_RS16010

15. nicotinamide-nucleotide adenylyltransferase, EC 2.7.7.1, 2.7.7.18
   ATP + proton + NMN => Nicotinamide adenine dinucleotide + Diphosphate  (cytosol)
   Genes: EC2860650_RS26255 or EC2860650_RS04970

16. NMN phosphatase, EC 3.1.3.2
   ADP + proton + NMN => ATP + N-Ribosylnicotinamide  (cytosol)
   Genes: EC2860650_RS26255 or EC2860650_RS01965

17. Purine-Nucleoside Phosphorylase, EC 2.4.2.-, 2.4.2.1
   hydrogenphosphate + N-Ribosylnicotinamide <=> proton + Nicotinamide + alpha-D-Ribose 1-phosphate  (cytosol)
   Genes: EC2860650_RS26225 or WP_000224877.1

18. nicotinamidase, EC 3.5.1.19
   Water + Nicotinamide => Nicotinate + Ammonium  (cytosol)
   Genes: EC2860650_RS12105

19. NAD(P) transhydrogenase (B-specific), EC 1.6.1.1
   Nicotinamide adenine dinucleotide + Nicotinamide adenine dinucleotide phosphate - reduced <=> Nicotinamide adenine dinucleotide - reduced + Nicotinamide adenine dinucleotide phosphate  (cytosol)
   Genes: (WP_001120810.1 or EC2860650_RS23845) or EC2860650_RS11230 or (EC2860650_RS11225 or WP_000014036.1)

Genes: EC2860650_RS15790, WP_001094514.1, 1116022.3.3104.peg, EC2860650_RS16010, 1116022.3.2345.peg, WP_000970133.1, WP_001297200.1, EC2860650_RS07035, EC2860650_RS26255, EC2860650_RS04970, EC2860650_RS01965, EC2860650_RS12105, 1116022.3.992_4.peg, WP_001399084.1, EC2860650_RS12875, 1116022.3.468.peg, EC2860650_RS26225, WP_000224877.1, EC2860650_RS04230, 1116022.3.1094.peg, WP_001120810.1, EC2860650_RS23845, EC2860650_RS11230, EC2860650_RS11225, WP_000014036.1